One subsystem of AGORA2 Enterococcus faecalis ERV93, a genome-scale metabolic model of Enterococcus faecalis ERV93, version 2.01: 6 reactions and 10 genes.

- 4-Aminobutanal + H2O + NAD+ -> 4-Aminobutanoate + 2 H+ + NADH in the cytosol. Aminobutyraldehyde Dehydrogenase (EC 1.2.1.-, 1.2.1.19, 1.2.1.3), encoded by (WP_002357511.1 or WP_002383875.1) or (WP_002382160.1 or HMPREF1343_RS08920).
- 4-Aminobutanal + H2O + NADP+ <-> 4-Aminobutanoate + 2 H+ + NADPH in the cytosol. 4-Aminobutyraldehyde:nad[c]+ oxidoreductase (EC 1.2.1.3), encoded by WP_002357511.1 or WP_002383875.1.
- L-aspartate + H+ -> beta-alanine + CO2 in the cytosol. Aspartate 1-Decarboxylase (EC 4.1.1.11, 4.1.1.15), encoded by 1134800.3.1927.peg.
- beta-Alanopine + H2O + NAD+ <-> beta-alanine + H+ + NADH + Pyruvate in the cytosol. N-(D-1-carboxyethyl)-beta-alanine:NAD+ oxidoreductase(beta-alanine-forming), encoded by WP_002383908.1 or WP_002360302.1 or HMPREF1343_RS10930.
- H2O + N-Acetyl-beta-alanine <-> Acetate + beta-alanine in the cytosol. N-Acetyl-beta-alanine amidohydrolase, encoded by WP_002357814.1 or HMPREF1343_RS09615.
- beta-Aminopropion aldehyde + H2O + NAD+ -> beta-alanine + 2 H+ + NADH in the cytosol. Beta-Aminopropion Aldehyde:NAD+ Oxidoreductase, encoded by WP_002383875.1 or WP_002357511.1.

Subsystem: Beta-alanine metabolism